One subsystem of 2702.98 (emmamglass/bacterialvaginosis_interactions), a genome-scale metabolic model of Gardnerella vaginalis: 15 reactions and 17 genes.
The model file names no subsystems; reactions are grouped by the subsystem or pathway that their identifiers have in BiGG, VMH, KEGG or MetaCyc, so a group may be only a fragment of its pathway.
Gene identifiers with a prefix, such as gvg:HMPREF0421_21032, appear to be sequence matches in KEGG and can belong to other species.

1. Serine Acetyltransferase, EC 2.3.1.30
   L-Serine + Acetyl-CoA <-> CoA + O-Acetyl-L-serine  (cytosol)
   Genes: gvg:HMPREF0421_21032 or mpl:Mpal_1220

2. Cysteine Synthase, EC 2.5.1.47, 2.5.1.65
   H2S + O-Acetyl-L-serine -> Acetate + L-Cysteine  (cytosol)
   Genes: gvg:HMPREF0421_21031 or pfla:Pflav_073950

3. CGT, EC 2.6.1.1, 2.6.1.3
   Mercaptopyruvate + L-Glutamate <-> 2-Oxoglutarate + L-Cysteine  (cytosol)
   Genes: gvg:HMPREF0421_20325

4. L-Cysteate:2-oxoglutarate aminotransferase, EC 2.6.1.1
   L-Cysteate + 2-Oxoglutarate <-> 3-Sulfopyruvate + L-Glutamate  (cytosol)
   Genes: gvg:HMPREF0421_20325

5. 3-Sulfino-L-Alanine:2-Oxoglutarate Aminotransferase, EC 2.6.1.1
   3-Sulfinoalanine + 2-Oxoglutarate <-> 3-Sulfinopyruvate + L-Glutamate  (cytosol)
   Genes: gvg:HMPREF0421_20325

6. 3-Mercaptolactate:NAD+ oxidoreductase, EC 1.1.1.27
   3-Mercaptolactate + NAD <-> NADH + H+ + Mercaptopyruvate  (cytosol)
   Genes: gvg:HMPREF0421_20527 or gva:HMPREF0424_0663

7. 5'-methylthioadenosine nucleosidase, EC 3.2.2.16, 3.2.2.9
   5-Methylthioadenosine + H2O <-> 5-Methylthio-D-ribose + Adenine  (cytosol)
   Genes: gvg:HMPREF0421_20379 or gvh:HMPREF9231_1204

8. S-Adenosyl-L-homocysteine homocysteinylribohydrolase, EC 3.2.2.9
   H2O + S-Adenosyl-homocysteine <-> S-Ribosylhomocysteine + Adenine  (cytosol)
   Genes: gvg:HMPREF0421_20379 or gvh:HMPREF9231_1204

9. S-(5-deoxy-D-ribos-5-yl)-L-homocysteine homocysteine-lyase[(4S)-4,5-dihydroxypentan-2,3-dione-forming], EC 4.4.1.21
   S-Ribosylhomocysteine -> N-(3-Oxododecanoyl)homoserine lactone + Homocysteine  (cytosol)
   Genes: gvg:HMPREF0421_20913

10. 5-Methyltetrahydrofolate:L-homocysteine S-methyltransferase, EC 2.1.1.13
   Homocysteine + 5-Methyltetrahydrofolate <-> L-Methionine + Tetrahydrofolate  (cytosol)
   Genes: daa:AKL17_2636

11. Methionine Adenosyltransferase, EC 2.5.1.6
   L-Methionine + H2O + ATP -> Phosphate + PPi + S-Adenosyl-L-methionine + H+  (cytosol)
   Genes: gvh:HMPREF9231_0802

12. DNA (cytosine-5-)-methyltransferase, EC 2.1.1.37
   DNA cytosine + S-Adenosyl-L-methionine <-> DNA 5-methylcytosine + S-Adenosyl-homocysteine + H+  (cytosol)
   Genes: mani:DP067_03585 or plh:VT85_23895

13. ADENOSYLHOMOCYSTEINASE-RXN, EC 3.3.1.1
   H2O + S-Adenosyl-homocysteine <-> Homocysteine + Adenosine  (cytosol)
   Genes: gvh:HMPREF9231_1173

14. 5-Methyltetrahydropteroyltriglutamate---Homocysteine S-Methyltransferase, EC 2.1.1.14
   Homocysteine + 5-Methyltetrahydropteroyltri-L-glutamate -> L-Methionine + Tetrahydropteroyltri-L-glutamate  (cytosol)
   Genes: gvh:HMPREF9231_0819

15. L-Serine hydro-lyase (deaminating), EC 4.3.1.17
   L-Serine <-> Dehydroalanine + H2O  (cytosol)
   Genes: gvg:HMPREF0421_20456

Subsystem: Cysteine and methionine metabolism